De Novo Triacylglycerol Biosynthesis TG(18:3(9Z,12Z,15Z)/22:4(7Z,10Z,13Z,16Z)/22:5(4Z,7Z,10Z,13Z,16Z)) (SMP0067243, PW068253)

Organism: Mus musculus
Category: Metabolic

Reactions and transport
1. NADH + Dihydroxyacetone phosphate + Hydrogen Ion => NAD + Glycerol 3-phosphate; enzyme: Glycerol-3-phosphate dehydrogenase [NAD(+)], cytoplasmic (Gpd1)
2. alpha-Linolenoyl-CoA + Glycerol 3-phosphate => Coenzyme A + LPA(18:3(9Z,12Z,15Z)/0:0); enzyme: Glycerol-3-phosphate acyltransferase 1, mitochondrial (Gpam)
3. Transport: LPA(18:3(9Z,12Z,15Z)/0:0) [Mitochondrial Outer Membrane] => LPA(18:3(9Z,12Z,15Z)/0:0) [Endoplasmic Reticulum Membrane]
4. LPA(18:3(9Z,12Z,15Z)/0:0) + Adrenoyl-CoA => Coenzyme A + PA(18:3(9Z,12Z,15Z)/22:4(7Z,10Z,13Z,16Z)); enzyme: 1-acyl-sn-glycerol-3-phosphate acyltransferase beta (Agpat2)
5. Water + PA(18:3(9Z,12Z,15Z)/22:4(7Z,10Z,13Z,16Z)) => DG(18:3(9Z,12Z,15Z)/22:4(7Z,10Z,13Z,16Z)/0:0) + Phosphate; enzyme: Phosphatidate phosphatase LPIN1 (Lpin1)
6. Osbondoyl-CoA + DG(18:3(9Z,12Z,15Z)/22:4(7Z,10Z,13Z,16Z)/0:0) => Coenzyme A + TG(18:3(9Z,12Z,15Z)/22:4(7Z,10Z,13Z,16Z)/22:5(4Z,7Z,10Z,13Z,16Z)); enzyme: Diacylglycerol O-acyltransferase 1 (Dgat1)

Linked pathways
Glycolysis via Dihydroxyacetone phosphate

Proteins
Diacylglycerol O-acyltransferase 1 (Dgat1, Q9Z2A7); Glycerol-3-phosphate acyltransferase 1, mitochondrial (Gpam, Q61586); Phosphatidate phosphatase LPIN1 (Lpin1, Q91ZP3); 1-acyl-sn-glycerol-3-phosphate acyltransferase beta (Agpat2, Q8K3K7); Glycerol-3-phosphate dehydrogenase [NAD(+)], cytoplasmic (Gpd1, P13707)

Metabolites
Adrenoyl-CoA; Coenzyme A; DG(18:3(9Z,12Z,15Z)/22:4(7Z,10Z,13Z,16Z)/0:0); Dihydroxyacetone phosphate; Glycerol 3-phosphate; Hydrogen Ion; LPA(18:3(9Z,12Z,15Z)/0:0); NAD; NADH; Osbondoyl-CoA; PA(18:3(9Z,12Z,15Z)/22:4(7Z,10Z,13Z,16Z)); Phosphate; TG(18:3(9Z,12Z,15Z)/22:4(7Z,10Z,13Z,16Z)/22:5(4Z,7Z,10Z,13Z,16Z)); Water; alpha-Linolenoyl-CoA

Description
A triglyceride (TG, triacylglycerol, TAG, or triacylglyceride) is an ester derived from glycerol and three fatty acids. Triglycerides are the main constituents of body fat in humans and other animals, as well as vegetable fat. They are also present in the blood to enable the bidirectional transference of adipose fat and blood glucose from the liver, and are a major component of human skin oils (Wikipedia). De novo biosynthesis of triglycerides is also known as the phosphatidic acid pathway, and it is mainly associated with the liver and adipose tissue. All membrane-localized enzymes are coloured dark green in the image. First, dihydroxyacetone phosphate (or glycerone phosphate) from glycolysis is used by the cytosolic enzyme glycerol-3-phosphate dehydrogenase [NAD(+)] to synthesize sn-glycerol 3-phosphate. Second, the mitochondrial outer membrane enzyme glycerol-3-phosphate acyltransferase esterifies an acyl-group to the sn-1 position of sn-glycerol 3-phosphate to form 1-acyl-sn-glycerol 3-phosphate (lysophosphatidic acid or LPA). The next three steps are localized to the endoplasmic reticulum membrane. The enzyme 1-acyl-sn-glycerol-3-phosphate acyltransferase converts LPA into phosphatidic acid (1,2-diacyl-sn-glycerol 3-phosphate) by esterifying an acyl-group to the sn-2 position of the glycerol backbone. Next, magnesium-dependent phosphatidate phosphatase catalyzes the conversion of phosphatidic acid into diacylglycerol. Last, the enzyme diacylglycerol O-acyltransferase synthesizes triacylglycerol from diacylglycerol and a fatty acyl-CoA.